Pathway: Metabolic pathways - Klebsiella pneumoniae subsp. pneumoniae KPNIH29 (part 7 of 11)
KEGG pathway kpv01100
Organism: Klebsiella pneumoniae subsp. pneumoniae KPNIH29 (Prokaryotes > Bacteria > Enterobacteria > Klebsiella)
Derived from the reference map by orthology, which does not show that the pathway is active here.
Only part of this genome's gene assignments is listed here.

Toluene degradation, toluene => benzoate (module M00538, partly present):
Step 2: Benzyl alcohol <=> Benzaldehyde. Benzyl alcohol + NAD+ <=> Benzaldehyde + NADH + H+ (R01763, EC 1.1.1.90). Catalysed by aryl-alcohol dehydrogenase: KPNIH29_14645.
Step 3: Benzaldehyde <=> Benzoate. Benzaldehyde + NAD+ + H2O <=> Benzoate + NADH + H+ (R01419, EC 1.2.1.28). Catalysed by benzaldehyde dehydrogenase (NAD): KPNIH29_14500.

GDP-DDmanHep biosynthesis, sedoheptulose-7P => GDP-DDmanHep (module M01028, partly present):
Step 1: Sedoheptulose 7-phosphate <=> D-glycero-alpha-D-manno-Heptose 7-phosphate (R09769, EC 5.3.1.28). Catalysed by D-sedoheptulose 7-phosphate isomerase: gmhA.
Step 2: D-glycero-alpha-D-manno-Heptose 7-phosphate <=> D-glycero-alpha-D-manno-Heptose 1,7-bisphosphate. Reaction R09770.
Step 3: D-glycero-alpha-D-manno-Heptose 1,7-bisphosphate <=> D-glycero-alpha-D-manno-Heptose 1-phosphate. D-glycero-alpha-D-manno-Heptose 1,7-bisphosphate + H2O <=> D-glycero-alpha-D-manno-Heptose 1-phosphate + Orthophosphate (R09771, EC 3.1.3.83). Catalysed by D-glycero-D-manno-heptose 1,7-bisphosphate phosphatase: KPNIH29_04940.
Step 4: D-glycero-alpha-D-manno-Heptose 1-phosphate <=> GDP-D-glycero-alpha-D-manno-heptose. Reaction R09772.

Further reactions:
- 3-Oxopropanoate <=> 3-Hydroxypropanoate. 3-Hydroxypropanoate + NADP+ <=> 3-Oxopropanoate + NADPH + H+ (R09289, EC 1.1.1.-). Catalysed by 3-hydroxy acid dehydrogenase / malonic semialdehyde reductase: KPNIH29_12670.
- 3-Hydroxypropionyl-CoA <=> Propenoyl-CoA. 3-Hydroxypropionyl-CoA <=> Propenoyl-CoA + H2O (R03045, EC 4.2.1.17). Catalysed by enoyl-CoA hydratase: KPNIH29_11800; 3-hydroxyacyl-CoA dehydrogenase / enoyl-CoA hydratase / 3-hydroxybutyryl-CoA epimerase: fadJ; 3-hydroxyacyl-CoA dehydrogenase / enoyl-CoA hydratase / 3-hydroxybutyryl-CoA epimerase / enoyl-CoA isomerase: fadB.
- Propanoyl-CoA <=> (S)-Methylmalonyl-CoA. ATP + Propanoyl-CoA + HCO3- <=> ADP + Orthophosphate + (S)-Methylmalonyl-CoA (R01859, EC 6.4.1.3). Catalysed by acetyl-CoA/propionyl-CoA/long-chain acyl-CoA carboxylase, biotin carboxylase, biotin carboxyl carrier protein: KPNIH29_27195.
- 2-Hydroxymuconate <=> gamma-Oxalocrotonate (R03966, EC 5.3.2.6). Catalysed by 4-oxalocrotonate tautomerase: KPNIH29_14365.
- 2-Hydroxy-5-methyl-cis,cis-muconate <=> 2-Oxo-5-methyl-cis-muconate (R05389, EC 5.3.2.6). Catalysed by 4-oxalocrotonate tautomerase: KPNIH29_14365.
- Propanal <=> Propanoyl-CoA. Propanal + NAD+ + CoA <=> Propanoyl-CoA + NADH + H+ (R09097, EC 1.2.1.87). Catalysed by propionaldehyde dehydrogenase: KPNIH29_21505.
- 3-Oxo-OPC8-CoA <=> OPC6-CoA. OPC6-CoA + Acetyl-CoA <=> CoA + 3-Oxo-OPC8-CoA (R07891, EC 2.3.1.16). Catalysed by acetyl-CoA acyltransferase: fadA, fadI.
- 3-Oxo-OPC6-CoA <=> OPC4-CoA. OPC4-CoA + Acetyl-CoA <=> CoA + 3-Oxo-OPC6-CoA (R07895, EC 2.3.1.16). Catalysed by acetyl-CoA acyltransferase: fadA, fadI.
- 3-Oxo-OPC4-CoA <=> (+)-7-Isojasmonic acid CoA. (+)-7-Isojasmonic acid CoA + Acetyl-CoA <=> CoA + 3-Oxo-OPC4-CoA (R07899, EC 2.3.1.16). Catalysed by acetyl-CoA acyltransferase: fadA, fadI.
- 2-Oxoglutarate + Acetyl-CoA <=> (R)-2-Hydroxybutane-1,2,4-tricarboxylate. Acetyl-CoA + H2O + 2-Oxoglutarate <=> (R)-2-Hydroxybutane-1,2,4-tricarboxylate + CoA (R00271, EC 2.3.3.14). Catalysed by homocitrate synthase NifV: KPNIH29_17575.
- 2-Oxoglutarate <=> L-Glutamate. L-Glutamate + NADP+ + H2O <=> 2-Oxoglutarate + Ammonia + NADPH + H+ (R00248, EC 1.4.1.13, 1.4.1.3, 1.4.1.4). Catalysed by glutamate dehydrogenase (NAD(P)+): KPNIH29_11890; glutamate dehydrogenase (NADP+): KPNIH29_10755; glutamate synthase (NADPH) large chain: gltB (KPNIH29_23670); glutamate synthase (NADPH) small chain: KPNIH29_23675.
- trans-Anhydromevalonate 5-phosphate <=> Isopentenyl phosphate. trans-Anhydromevalonate 5-phosphate <=> Isopentenyl phosphate + CO2 (R12895, EC 4.1.1.126). Catalysed by flavin prenyltransferase: KPNIH29_18820, KPNIH29_20955.
- L-Lysine <=> D-Lysine (R00460, EC 5.1.1.10). Catalysed by amino-acid racemase: KPNIH29_21705.
- Delta1-Piperideine-2-carboxylate <=> L-Pipecolate. L-Pipecolate + NADP+ <=> Delta1-Piperideine-2-carboxylate + NADPH + H+ (R02203, EC 1.5.1.21). Catalysed by delta1-piperideine-2-carboxylate reductase: KPNIH29_03485.
- 2-Oxoadipate <=> (R)-2-Hydroxyglutarate. 2-Oxoadipate + Oxygen <=> (R)-2-Hydroxyglutarate + CO2 (R13011, EC 1.13.11.93). Catalysed by 2-oxoadipate dioxygenase/decarboxylase: KPNIH29_14655.
- (R)-2-Hydroxyglutarate <=> 2-Oxoglutarate (R13036, EC 1.1.-.-). Catalysed by (R)-2-hydroxyglutarate dehydrogenase: KPNIH29_15730.
- Hydroxypyruvate <=> D-Glycerate. D-Glycerate + NAD+ <=> Hydroxypyruvate + NADH + H+ (R01388, EC 1.1.1.81). Catalysed by glyoxylate/hydroxypyruvate/2-ketogluconate reductase: KPNIH29_25130; glyoxylate/hydroxypyruvate reductase: ghrA (KPNIH29_09655), KPNIH29_20330.
- D-Glycerate <=> 2-Phospho-D-glycerate. D-Glycerate + ATP <=> 2-Phospho-D-glycerate + ADP (R08572, EC 2.7.1.165). Catalysed by glycerate 2-kinase: KPNIH29_13230, KPNIH29_21120, KPNIH29_23205.
- 2-Phosphoglycolate <=> Glycolate. 2-Phosphoglycolate + H2O <=> Glycolate + Orthophosphate (R01334, EC 3.1.3.18). Catalysed by phosphoglycolate phosphatase: KPNIH29_24300.
- Hydroxypyruvate <=> D-Glycerate. D-Glycerate + NADP+ <=> Hydroxypyruvate + NADPH + H+ (R01392, EC 1.1.1.79, 1.1.1.81). Catalysed by glyoxylate/hydroxypyruvate/2-ketogluconate reductase: KPNIH29_25130; glyoxylate/hydroxypyruvate reductase: ghrA, KPNIH29_20330.
- Uridine <=> alpha-D-Ribose 1-phosphate. Uridine + Orthophosphate <=> Uracil + alpha-D-Ribose 1-phosphate (R01876, EC 2.4.2.2, 2.4.2.3). Catalysed by uridine phosphorylase: KPNIH29_00905; purine/pyrimidine-nucleoside phosphorylase: KPNIH29_05585.
- D-Ribulose 1-phosphate <=> Glycerone phosphate. D-Ribulose 1-phosphate <=> Glycerone phosphate + Glycolaldehyde (R12696, EC 4.1.2.17). Catalysed by L-fuculose-phosphate aldolase: KPNIH29_21245.
- D-Xylulose <=> D-Xylulose 5-phosphate. ATP + D-Xylulose <=> ADP + D-Xylulose 5-phosphate (R01639, EC 2.7.1.17). Catalysed by xylulokinase: KPNIH29_17975, KPNIH29_25195.
- Coproporphyrin III <=> Fe-coproporphyrin III. Fe-coproporphyrin III + 2 H+ <=> Coproporphyrin III + Fe2+ (R11329, EC 4.99.1.9). Catalysed by protoporphyrin/coproporphyrin ferrochelatase: KPNIH29_06215.
- L-Leucine <=> 4-Methyl-2-oxopentanoate. L-Leucine + 2-Oxoglutarate <=> 4-Methyl-2-oxopentanoate + L-Glutamate (R01090, EC 2.6.1.42). Catalysed by branched-chain amino acid aminotransferase: KPNIH29_00600.
- Oxaloacetate <=> L-Aspartate. L-Aspartate + 2-Oxoglutarate <=> Oxaloacetate + L-Glutamate (R00355, EC 2.6.1.1). Catalysed by aspartate aminotransferase: KPNIH29_09195.
- Pyruvate <=> L-Alanine. L-Alanine + 2-Oxoglutarate <=> Pyruvate + L-Glutamate (R00258, EC 2.6.1.2). Catalysed by alanine-synthesizing transaminase: KPNIH29_18710.
- N-Acetyl-L-citrulline <=> L-Citrulline. N-Acetyl-L-citrulline + H2O <=> Acetate + L-Citrulline (R09107, EC 3.5.1.16). Catalysed by acetylornithine deacetylase: KPNIH29_00480, KPNIH29_11750.
- Indoleglycerol phosphate <=> Indole. Indoleglycerol phosphate <=> Indole + D-Glyceraldehyde 3-phosphate (R02340, EC 4.2.1.20). Catalysed by tryptophan synthase alpha chain: KPNIH29_10995; tryptophan synthase beta chain: KPNIH29_11000.
- Nitrogen <=> Ammonia. 16 ATP + Nitrogen + 8 Reduced ferredoxin + 8 H+ + 16 H2O <=> 16 Orthophosphate + 16 ADP + 8 Oxidized ferredoxin + 2 Ammonia + Hydrogen (R05185, EC 1.18.6.1). Catalysed by nitrogenase molybdenum-iron protein alpha chain: KPNIH29_17530; nitrogenase iron protein NifH: nifH (KPNIH29_17525); nitrogenase molybdenum-iron protein beta chain: KPNIH29_17535.
- Acetate <=> Acetyl-CoA. ATP + Acetate + CoA <=> AMP + Diphosphate + Acetyl-CoA (R00235, EC 6.2.1.1). Catalysed by acetyl-CoA synthetase: KPNIH29_01715.
- L-Gulonate <=> L-Gulono-1,4-lactone. L-Gulono-1,4-lactone + H2O <=> L-Gulonate (R02933, EC 3.1.1.17). Catalysed by gluconolactonase: KPNIH29_25465.
- CO2 <=> Formate. CO2 + Hydrogen <=> Formate (R12754, EC 1.17.98.5). Catalysed by formate dehydrogenase (hydrogenase) / hydrogen-dependent carbon dioxide reductase: KPNIH29_01735, KPNIH29_01740, KPNIH29_15360.
- 5,10-Methylenetetrahydrofolate <=> 5-Methyltetrahydrofolate. 5-Methyltetrahydrofolate + NAD+ <=> 5,10-Methylenetetrahydrofolate + NADH + H+ (R07168, EC 1.5.1.54). Catalysed by methylenetetrahydrofolate reductase (NADH): metF (KPNIH29_00445).
- Thiamin monophosphate <=> Thiamine. Thiamin monophosphate + H2O <=> Thiamine + Orthophosphate (R02135, EC 3.1.3.1, 3.1.3.100). Catalysed by alkaline phosphatase: KPNIH29_05545; ribosome biogenesis GTPase / thiamine phosphate phosphatase: KPNIH29_02175.
- L-Threonine <=> 2-Oxobutanoate. L-Threonine <=> 2-Oxobutanoate + Ammonia (R00996, EC 4.3.1.19). Catalysed by threonine dehydratase: KPNIH29_00610, KPNIH29_16430.
- 7,8-Dihydroneopterin 3'-triphosphate <=> 6-Pyruvoyltetrahydropterin. 7,8-Dihydroneopterin 3'-triphosphate <=> 6-Pyruvoyltetrahydropterin + Triphosphate (R04286, EC 4.2.3.12). Catalysed by 6-pyruvoyltetrahydropterin/6-carboxytetrahydropterin synthase: KPNIH29_21070.
- Ammonia <=> L-Glutamine. ATP + L-Glutamate + Ammonia <=> ADP + Orthophosphate + L-Glutamine (R00253, EC 6.3.1.2). Catalysed by glutamine synthetase: glnA (KPNIH29_00155).
- Very-long-chain acyl-CoA <=> Very-long-chain alpha-carboxyacyl-CoA. ATP + Very-long-chain acyl-CoA + HCO3- <=> ADP + Orthophosphate + Very-long-chain alpha-carboxyacyl-CoA (R13256, EC 6.4.1.-). Catalysed by acetyl-CoA/propionyl-CoA/long-chain acyl-CoA carboxylase, biotin carboxylase, biotin carboxyl carrier protein: KPNIH29_27195.
- (2R)-3-Sulfolactate <=> 3-Sulfopyruvate. (2R)-3-Sulfolactate + NAD+ <=> 3-Sulfopyruvate + NADH + H+ (R07136, EC 1.1.1.37). Catalysed by malate dehydrogenase: KPNIH29_23725.
- L-Aspartate 4-semialdehyde <=> L-2,4-Diaminobutanoate. L-Glutamate + L-Aspartate 4-semialdehyde <=> 2-Oxoglutarate + L-2,4-Diaminobutanoate (R06977, EC 2.6.1.76). Catalysed by diaminobutyrate-2-oxoglutarate transaminase: KPNIH29_13850.
- 3-Oxopropanoate <=> Acetyl-CoA. 3-Oxopropanoate + CoA + NAD+ <=> Acetyl-CoA + CO2 + NADH + H+ (R00705, EC 1.2.1.18, 1.2.1.27). Catalysed by malonate-semialdehyde dehydrogenase (acetylating) / methylmalonate-semialdehyde dehydrogenase: KPNIH29_02775.
- 3-Oxopropanoate <=> Acetyl-CoA. 3-Oxopropanoate + CoA + NADP+ <=> Acetyl-CoA + CO2 + NADPH + H+ (R00706, EC 1.2.1.18). Catalysed by malonate-semialdehyde dehydrogenase (acetylating) / methylmalonate-semialdehyde dehydrogenase: KPNIH29_02775.
- O-Phospho-L-homoserine <=> L-Threonine. O-Phospho-L-homoserine + H2O <=> L-Threonine + Orthophosphate (R01466, EC 4.2.3.1). Catalysed by threonine synthase: KPNIH29_03870.
- Reduced FMN <=> FMN. Reduced FMN + NAD+ <=> FMN + NADH + H+ (R05705, EC 1.5.1.36, 1.5.1.41). Catalysed by flavin reductase (NADH): hpaC (KPNIH29_03410); NAD(P)H-flavin reductase: fre (KPNIH29_00965).
- Acetoacetate <=> (R)-3-Hydroxybutanoate. (R)-3-Hydroxybutanoate + NAD+ <=> Acetoacetate + NADH + H+ (R01361, EC 1.1.1.30). Catalysed by 3-hydroxybutyrate dehydrogenase: KPNIH29_15205.
- 1-Dephospho-KDO2-lipid A <=> 1-PEtN-KDO2-lipid A. Phosphatidylethanolamine + 1-Dephospho-KDO2-lipid A <=> Diacylglycerol + 1-PEtN-KDO2-lipid A (R12202, EC 2.7.8.43). Catalysed by lipid A ethanolaminephosphotransferase: KPNIH29_08410.
- Uracil <=> (Z)-3-Ureidoacrylate peracid. Uracil + Reduced FMN + Oxygen <=> (Z)-3-Ureidoacrylate peracid + FMN (R09936, EC 1.14.99.46). Catalysed by pyrimidine oxygenase: KPNIH29_09575.
- (Z)-3-Ureidoacrylate peracid <=> (Z)-3-Peroxyaminoacrylate. (Z)-3-Ureidoacrylate peracid + H2O <=> (Z)-3-Peroxyaminoacrylate + Carbamate (R09947, EC 3.5.1.110). Catalysed by ureidoacrylate peracid hydrolase: KPNIH29_09570.
- L-Serine <=> Pyruvate. L-Serine <=> Pyruvate + Ammonia (R00220, EC 4.3.1.17, 4.3.1.19). Catalysed by L-serine dehydratase: KPNIH29_16630, KPNIH29_21175; threonine dehydratase: KPNIH29_00610, KPNIH29_16430.
- 8-Amino-7-(carboxyamino)nonanoate <=> Dethiobiotin. 8-Amino-7-(carboxyamino)nonanoate + ATP <=> Dethiobiotin + ADP + Orthophosphate (R12934, EC 6.3.3.3). Catalysed by dethiobiotin synthetase: bioD, KPNIH29_12595.
- Decaprenol phosphate + UDP-N-acetyl-D-glucosamine <=> GlcNAc-pyrophosphoryldecaprenol. UDP-N-acetyl-D-glucosamine + Decaprenol phosphate <=> UMP + GlcNAc-pyrophosphoryldecaprenol (R12075, EC 2.7.8.35). Catalysed by UDP-GlcNAc:undecaprenyl-phosphate/decaprenyl-phosphate GlcNAc-1-phosphate transferase: KPNIH29_00675.
- 1D-myo-Inositol 3-phosphate <=> myo-Inositol. 1D-myo-Inositol 3-phosphate + H2O <=> myo-Inositol + Orthophosphate (R01187, EC 3.1.3.25). Catalysed by myo-inositol-1(or 4)-monophosphatase: KPNIH29_01585, KPNIH29_07495, KPNIH29_19685.
- Glycerone <=> Glycerone phosphate. ATP + Glycerone <=> ADP + Glycerone phosphate (R01011, EC 2.7.1.29). Catalysed by glycerone kinase: KPNIH29_23000.
- 6-Phospho-D-gluconate <=> 2-Dehydro-3-deoxy-6-phospho-D-gluconate. 6-Phospho-D-gluconate <=> 2-Dehydro-3-deoxy-6-phospho-D-gluconate + H2O (R02036, EC 4.2.1.12). Catalysed by phosphogluconate dehydratase: KPNIH29_16830.
- (S)-Malate <=> Pyruvate + CO2. (S)-Malate + NADP+ <=> Pyruvate + CO2 + NADPH + H+ (R00216, EC 1.1.1.40). Catalysed by malate dehydrogenase (oxaloacetate-decarboxylating)(NADP+): KPNIH29_19350.
- sn-Glycerol 3-phosphate <=> 1-Acyl-sn-glycerol 3-phosphate. sn-Glycerol 3-phosphate + Acyl-CoA <=> 1-Acyl-sn-glycerol 3-phosphate + CoA (R00851, EC 2.3.1.15). Catalysed by glycerol-3-phosphate O-acyltransferase: KPNIH29_01395.
- 1-Acyl-sn-glycerol 3-phosphate <=> Phosphatidate. Phosphatidate + CoA <=> 1-Acyl-sn-glycerol 3-phosphate + Acyl-CoA (R02241, EC 2.3.1.51). Catalysed by 1-acyl-sn-glycerol-3-phosphate acyltransferase: KPNIH29_22660.
- (S)-1-Pyrroline-5-carboxylate <=> L-Proline. L-Proline + NAD+ <=> (S)-1-Pyrroline-5-carboxylate + NADH + H+ (R01248, EC 1.5.1.2). Catalysed by pyrroline-5-carboxylate reductase: KPNIH29_05555.
- 3-(Methylthio)propanoate <=> 3-(Methylthio)propanoyl-CoA. ATP + 3-(Methylthio)propanoate + CoA <=> AMP + Diphosphate + 3-(Methylthio)propanoyl-CoA (R10820, EC 6.2.1.44). Catalysed by 3-(methylthio)propionyl---CoA ligase: KPNIH29_10035.
- 1,6-Anhydro-N-acetyl-beta-muramate <=> N-Acetylmuramic acid 6-phosphate. ATP + 1,6-Anhydro-N-acetyl-beta-muramate + H2O <=> ADP + N-Acetylmuramic acid 6-phosphate (R12755, EC 2.7.1.170). Catalysed by anhydro-N-acetylmuramic acid kinase: anmK (KPNIH29_14810).
- Prephenate <=> L-Arogenate. Oxaloacetate + L-Arogenate <=> L-Aspartate + Prephenate (R01731, EC 2.6.1.57). Catalysed by aromatic-amino-acid transaminase: KPNIH29_01465, KPNIH29_11585.
- alpha-D-Glucose 6-phosphate <=> D-Glucose 1-phosphate. D-Glucose 1-phosphate <=> alpha-D-Glucose 6-phosphate (R00959, EC 5.4.2.2). Catalysed by phosphoglucomutase: KPNIH29_07915.
- Pectin <=> Pectate. Pectin + n H2O <=> n Methanol + Pectate (R02362, EC 3.1.1.11). Catalysed by pectinesterase: KPNIH29_08320.
- L-Ornithine <=> D-Ornithine (R00672, EC 5.1.1.10). Catalysed by amino-acid racemase: KPNIH29_21705.
- L-Arogenate <=> L-Phenylalanine. L-Arogenate <=> L-Phenylalanine + H2O + CO2 (R00691, EC 4.2.1.51, 4.2.1.91). Catalysed by cyclohexadienyl dehydratase: KPNIH29_20345; chorismate mutase / prephenate dehydratase: pheA.
- N-Acetyl-D-glucosamine <=> N-Acetyl-D-glucosamine 6-phosphate. ATP + N-Acetyl-D-glucosamine <=> ADP + N-Acetyl-D-glucosamine 6-phosphate (R01201, EC 2.7.1.59). Catalysed by N-acetylglucosamine kinase: KPNIH29_09975.
- L-Ornithine <=> Putrescine. L-Ornithine <=> Putrescine + CO2 (R00670, EC 4.1.1.17). Catalysed by ornithine decarboxylase: KPNIH29_22490.
- Nitrate <=> Nitrite. Nitrate + Hydroquinone <=> Nitrite + Quinone + H2O (R09497, EC 1.7.5.1). Catalysed by nitrate reductase / nitrite oxidoreductase, alpha subunit: narZ; nitrate reductase / nitrite oxidoreductase, beta subunit: narH; nitrate reductase gamma subunit: narI.
- UDP-glucuronate <=> UDP-D-galacturonate (R01385, EC 5.1.3.6). Catalysed by UDP-glucuronate 4-epimerase: KPNIH29_17735.
- UDP-alpha-D-galactose <=> UDP-alpha-D-galactofuranose (R00505, EC 5.4.99.9). Catalysed by UDP-galactopyranose mutase: KPNIH29_17705.
- Hexadecanoic acid <=> Palmitoyl-CoA. ATP + Hexadecanoic acid + CoA <=> AMP + Palmitoyl-CoA + Diphosphate (R01280, EC 6.2.1.3). Catalysed by long-chain-fatty-acid---CoA ligase: KPNIH29_16590.
- Ubiquinone + NADH + H+ => Ubiquinol + NAD+. Ubiquinone + NADH + H+ + 4 H+ <=> Ubiquinol + NAD+ + 4 H+ (R11945, EC 7.1.1.2). Catalysed by NADH-quinone oxidoreductase subunit A: KPNIH29_18695; NADH-quinone oxidoreductase subunit B: KPNIH29_18690; NADH-quinone oxidoreductase subunit E: KPNIH29_18680; NADH-quinone oxidoreductase subunit F: KPNIH29_18675; NADH-quinone oxidoreductase subunit G: KPNIH29_18670; NADH-quinone oxidoreductase subunit H: KPNIH29_18665; NADH-quinone oxidoreductase subunit I: KPNIH29_18660; NADH-quinone oxidoreductase subunit J: KPNIH29_18655; NADH-quinone oxidoreductase subunit K: KPNIH29_18650; NADH-quinone oxidoreductase subunit L: KPNIH29_18645; NADH-quinone oxidoreductase subunit M: KPNIH29_18640; NADH-quinone oxidoreductase subunit N: KPNIH29_18635; NADH-quinone oxidoreductase subunit C/D: KPNIH29_18685.
- D-Ribose 5-phosphate <=> 5-Phospho-alpha-D-ribose 1-diphosphate. ATP + D-Ribose 5-phosphate <=> AMP + 5-Phospho-alpha-D-ribose 1-diphosphate (R01049, EC 2.7.6.1). Catalysed by ribose-phosphate pyrophosphokinase: KPNIH29_16165.
- 2-Oxoadipate <=> Glutaryl-CoA. 2-Oxoadipate + CoA + NAD+ <=> Glutaryl-CoA + CO2 + NADH + H+ (R01933, EC 1.2.1.-). Catalysed by dihydrolipoyl dehydrogenase: KPNIH29_04440; 2-oxoglutarate dehydrogenase E2 component (dihydrolipoamide succinyltransferase): KPNIH29_08040.
- 3-Dehydroshikimate <=> 3,4-Dihydroxybenzoate. 3-Dehydroshikimate <=> 3,4-Dihydroxybenzoate + H2O (R01627, EC 4.2.1.118). Catalysed by 3-dehydroshikimate dehydratase: KPNIH29_15565.
- Malonyl-[acyl-carrier protein] + Hexadecanoyl-[acp] <=> 3-Oxostearoyl-[acp]. Hexadecanoyl-[acp] + Malonyl-[acyl-carrier protein] <=> 3-Oxostearoyl-[acp] + Acyl-carrier protein + CO2 (R07762, EC 2.3.1.179, 2.3.1.41). Catalysed by 3-oxoacyl-[acyl-carrier-protein] synthase I: KPNIH29_18880; 3-oxoacyl-[acyl-carrier-protein] synthase II: KPNIH29_09845, KPNIH29_13720.
- 3-Oxostearoyl-[acp] <=> (3R)-3-Hydroxyoctadecanoyl-[acyl-carrier protein]. 3-Oxostearoyl-[acp] + NADPH + H+ <=> (3R)-3-Hydroxyoctadecanoyl-[acyl-carrier protein] + NADP+ (R07763, EC 1.1.1.100). Catalysed by 3-oxoacyl-[acyl-carrier protein] reductase: KPNIH29_07435, fabG, KPNIH29_13255, KPNIH29_17320, KPNIH29_27405.
- (3R)-3-Hydroxyoctadecanoyl-[acyl-carrier protein] <=> (2E)-Octadecenoyl-[acp]. (3R)-3-Hydroxyoctadecanoyl-[acyl-carrier protein] <=> (2E)-Octadecenoyl-[acp] + H2O (R07764, EC 2.3.1.-, 4.2.1.-). Catalysed by 3-hydroxyacyl-[acyl-carrier-protein] dehydratase: KPNIH29_04835.
- (2E)-Octadecenoyl-[acp] <=> Octadecanoyl-[acyl-carrier protein]. (2E)-Octadecenoyl-[acp] + NADH + H+ <=> Octadecanoyl-[acyl-carrier protein] + NAD+ (R07765, EC 1.3.1.9). Catalysed by enoyl-[acyl-carrier protein] reductase I: KPNIH29_11165.
- Octanoic acid <=> [Lipoyl-carrier protein E2]-N6-octanoyl-L-lysine. ATP + Octanoic acid + Lipoyl-carrier protein E2 <=> [Lipoyl-carrier protein E2]-N6-octanoyl-L-lysine + AMP + Diphosphate (R12429, EC 6.3.1.20). Catalysed by lipoate---protein ligase: lplA (KPNIH29_03770).
- Retinol <=> Retinal. Retinol + NAD+ <=> Retinal + NADH + H+ (R02124, EC 1.1.1.1). Catalysed by alcohol dehydrogenase: KPNIH29_00275; S-(hydroxymethyl)glutathione dehydrogenase / alcohol dehydrogenase: KPNIH29_14680; alcohol dehydrogenase, propanol-preferring: adhP (KPNIH29_14160).
- CoA <=> Acyl-carrier protein. CoA + Apo-[acyl-carrier protein] <=> Adenosine 3',5'-bisphosphate + Acyl-carrier protein (R01625, EC 2.7.8.7). Catalysed by holo-[acyl-carrier protein] synthase: acpS (KPNIH29_19815); enterobactin synthetase component D / holo-[acyl-carrier protein] synthase: KPNIH29_07340.
- Acyl-carrier protein <=> Pantetheine 4'-phosphate. Acyl-carrier protein + H2O <=> Pantetheine 4'-phosphate + Apo-[acyl-carrier protein] (R01623, EC 3.1.4.14). Catalysed by acyl carrier protein phosphodiesterase: KPNIH29_05690.
- Pantetheine 4'-phosphate <=> Dephospho-CoA. Dephospho-CoA + H2O <=> Pantetheine 4'-phosphate + AMP (R03036, EC 3.6.1.9). Catalysed by nucleoside triphosphate diphosphatase: mazG (KPNIH29_21100).
- Acetoacetyl-CoA <=> Acetoacetate. Succinyl-CoA + Acetoacetate <=> Succinate + Acetoacetyl-CoA (R00410, EC 2.8.3.5). Catalysed by 3-oxoacid CoA-transferase subunit A: KPNIH29_15180; 3-oxoacid CoA-transferase subunit B: KPNIH29_15185.
- Acetoacetyl-CoA <=> (S)-3-Hydroxybutanoyl-CoA. (S)-3-Hydroxybutanoyl-CoA + NADP+ <=> Acetoacetyl-CoA + NADPH + H+ (R01976, EC 1.1.1.157). Catalysed by 3-hydroxybutyryl-CoA dehydrogenase: KPNIH29_11810, KPNIH29_15195.
- (S)-3-Hydroxybutanoyl-CoA <=> (R)-3-Hydroxybutanoyl-CoA (R03276, EC 5.1.2.3). Catalysed by 3-hydroxyacyl-CoA dehydrogenase / enoyl-CoA hydratase / 3-hydroxybutyryl-CoA epimerase: fadJ; 3-hydroxyacyl-CoA dehydrogenase / enoyl-CoA hydratase / 3-hydroxybutyryl-CoA epimerase / enoyl-CoA isomerase: fadB.
- 3-Oxopropanoate <=> beta-Alanine. beta-Alanine + 2-Oxoglutarate <=> 3-Oxopropanoate + L-Glutamate (R00908, EC 2.6.1.19, 2.6.1.55). Catalysed by 4-aminobutyrate aminotransferase: KPNIH29_24660; 4-aminobutyrate aminotransferase / (S)-3-amino-2-methylpropionate transaminase / 5-aminovalerate transaminase: KPNIH29_05150; taurine---2-oxoglutarate transaminase: KPNIH29_07215.
- Propanoyl-CoA <=> Propanoyl phosphate. Propanoyl-CoA + Orthophosphate <=> Propanoyl phosphate + CoA (R00921, EC 2.3.1.222, 2.3.1.8). Catalysed by phosphate acetyltransferase: KPNIH29_18745; phosphate propanoyltransferase: KPNIH29_21485.
- Propanoyl-CoA <=> 2-Methylacetoacetyl-CoA. Propanoyl-CoA + Acetyl-CoA <=> CoA + 2-Methylacetoacetyl-CoA (R00927, EC 2.3.1.16). Catalysed by acetyl-CoA acyltransferase: fadA, fadI.
- 2,5-Dichloro-4-oxohex-2-enedioate <=> 2,5-Dichloro-carboxymethylenebut-2-en-4-olide. 2,5-Dichloro-carboxymethylenebut-2-en-4-olide + H2O <=> 2,5-Dichloro-4-oxohex-2-enedioate (R06835, EC 3.1.1.45). Catalysed by carboxymethylenebutenolidase: KPNIH29_00900.
- Fumarate <=> L-Aspartate. L-Aspartate <=> Fumarate + Ammonia (R00490, EC 4.3.1.1). Catalysed by aspartate ammonia-lyase: aspA (KPNIH29_02000).
- L-Glutamate <=> L-Glutamine. L-Glutamine + H2O <=> L-Glutamate + Ammonia (R00256, EC 3.5.1.2, 6.3.5.5). Catalysed by glutaminase: KPNIH29_12935; carbamoyl-phosphate synthase large subunit: carB; carbamoyl-phosphate synthase small subunit: KPNIH29_04010.
- 2-Oxoglutaramate <=> 2-Oxoglutarate. 2-Oxoglutaramate + H2O <=> 2-Oxoglutarate + Ammonia (R00269, EC 3.5.1.3). Catalysed by omega-amidase: KPNIH29_05040.
- L-Glutamate <=> D-Glutamate (R00260, EC 5.1.1.3). Catalysed by glutamate racemase: KPNIH29_00530.
- 2-Oxoglutarate <=> L-Glutamate. 2 L-Glutamate + NADP+ <=> L-Glutamine + 2-Oxoglutarate + NADPH + H+ (R00114, EC 1.4.1.13). Catalysed by glutamate synthase (NADPH) large chain: gltB; glutamate synthase (NADPH) small chain: KPNIH29_23675.
- L-Glutamate <=> (S)-1-Pyrroline-5-carboxylate. (S)-1-Pyrroline-5-carboxylate + NAD+ + 2 H2O <=> L-Glutamate + NADH + H+ (R00707, EC 1.2.1.88). Catalysed by RHH-type transcriptional regulator, proline utilization regulon repressor / proline dehydrogenase / delta 1-pyrroline-5-carboxylate dehydrogenase: putA.
- 2-Oxoglutarate <=> L-Glutamate. L-Glutamate + NAD+ + H2O <=> 2-Oxoglutarate + Ammonia + NADH + H+ (R00243, EC 1.4.1.3). Catalysed by glutamate dehydrogenase (NAD(P)+): KPNIH29_11890.
- 2-Hydroxy-3-oxopropanoate <=> 2-Dehydro-3-deoxy-D-glucarate. 2-Hydroxy-3-oxopropanoate + Pyruvate <=> 2-Dehydro-3-deoxy-D-glucarate (R03277, EC 4.1.2.20). Catalysed by 2-dehydro-3-deoxyglucarate aldolase: KPNIH29_23215.
- Glyoxylate <=> Glycolate. Glycolate + NADP+ <=> Glyoxylate + NADPH + H+ (R00465, EC 1.1.1.79). Catalysed by glyoxylate/hydroxypyruvate/2-ketogluconate reductase: KPNIH29_25130; glyoxylate/hydroxypyruvate reductase: ghrA, KPNIH29_20330.
- (4R)-4-Hydroxy-2-oxoglutarate <=> L-erythro-4-Hydroxyglutamate. L-erythro-4-Hydroxyglutamate + 2-Oxoglutarate <=> (4R)-4-Hydroxy-2-oxoglutarate + L-Glutamate (R05052, EC 2.6.1.1). Catalysed by aspartate aminotransferase: KPNIH29_09195.
- L-erythro-4-Hydroxyglutamate <=> L-1-Pyrroline-3-hydroxy-5-carboxylate. L-1-Pyrroline-3-hydroxy-5-carboxylate + NAD+ + 2 H2O <=> L-erythro-4-Hydroxyglutamate + NADH + H+ (R04444, EC 1.2.1.88). Catalysed by RHH-type transcriptional regulator, proline utilization regulon repressor / proline dehydrogenase / delta 1-pyrroline-5-carboxylate dehydrogenase: putA.
- L-erythro-4-Hydroxyglutamate <=> L-1-Pyrroline-3-hydroxy-5-carboxylate. L-1-Pyrroline-3-hydroxy-5-carboxylate + NADP+ + 2 H2O <=> L-erythro-4-Hydroxyglutamate + NADPH + H+ (R04445, EC 1.2.1.88). Catalysed by RHH-type transcriptional regulator, proline utilization regulon repressor / proline dehydrogenase / delta 1-pyrroline-5-carboxylate dehydrogenase: putA.
- L-erythro-4-Hydroxyglutamate <=> L-4-Hydroxyglutamate semialdehyde. L-erythro-4-Hydroxyglutamate + NADH + H+ <=> L-4-Hydroxyglutamate semialdehyde + NAD+ + H2O (R05051, EC 1.2.1.88). Catalysed by RHH-type transcriptional regulator, proline utilization regulon repressor / proline dehydrogenase / delta 1-pyrroline-5-carboxylate dehydrogenase: putA.
- Glycolaldehyde <=> Glycolate. Glycolaldehyde + NAD+ + H2O <=> Glycolate + NADH + H+ (R01333, EC 1.2.1.21). Catalysed by lactaldehyde dehydrogenase / glycolaldehyde dehydrogenase: KPNIH29_11945.
- Pyridoxine <=> Pyridoxine phosphate. ATP + Pyridoxine <=> ADP + Pyridoxine phosphate (R01909, EC 2.7.1.35). Catalysed by pyridoxine kinase: KPNIH29_14790, pdxK (KPNIH29_19185).
- Pyridoxine <=> Pyridoxine phosphate. Pyridoxine + Orthophosphate <=> Pyridoxine phosphate + H2O (R01911, EC 3.1.3.74). Catalysed by sugar-phosphatase / pyridoxal phosphatase: KPNIH29_00880.
- Glycine <=> L-2-Amino-3-oxobutanoic acid. Acetyl-CoA + Glycine <=> CoA + L-2-Amino-3-oxobutanoic acid (R00371, EC 2.3.1.29). Catalysed by glycine C-acetyltransferase: KPNIH29_25355.
- Glycine <=> L-Threonine. L-Threonine <=> Glycine + Acetaldehyde (R00751, EC 4.1.2.48). Catalysed by threonine aldolase: KPNIH29_08920.
- L-Threonine <=> L-2-Amino-3-oxobutanoic acid. L-Threonine + NAD+ <=> L-2-Amino-3-oxobutanoic acid + NADH + H+ (R01465, EC 1.1.1.103). Catalysed by threonine 3-dehydrogenase: tdh (KPNIH29_25350).
- Ammonia <=> Hydroxylamine. Ammonia + NAD+ + H2O <=> Hydroxylamine + NADH + H+ (R00143, EC 1.7.99.1). Catalysed by hydroxylamine reductase: KPNIH29_08940.
- Carbamoyl phosphate + Oxamate <=> Oxalureate. Carbamoyl phosphate + Oxamate <=> Orthophosphate + Oxalureate (R02937, EC 2.1.3.5). Catalysed by oxamate carbamoyltransferase: KPNIH29_13680.
- Acetate <=> Acetyl adenylate. ATP + Acetate <=> Diphosphate + Acetyl adenylate (R00316, EC 6.2.1.1). Catalysed by acetyl-CoA synthetase: KPNIH29_01715.
- Acetyl adenylate <=> Acetyl-CoA. Acetyl adenylate + CoA <=> AMP + Acetyl-CoA (R00236, EC 6.2.1.1). Catalysed by acetyl-CoA synthetase: KPNIH29_01715.
- Acetaldehyde <=> Phosphonoacetaldehyde. Phosphonoacetaldehyde + H2O <=> Acetaldehyde + Orthophosphate (R00747, EC 3.11.1.1). Catalysed by phosphonoacetaldehyde hydrolase: KPNIH29_25985.
- Methylphosphonate <=> alpha-D-Ribose 1-methylphosphonate 5-triphosphate. ATP + Methylphosphonate <=> alpha-D-Ribose 1-methylphosphonate 5-triphosphate + Adenine (R10185, EC 2.7.8.37). Catalysed by alpha-D-ribose 1-methylphosphonate 5-triphosphate synthase subunit PhnL: KPNIH29_01810; alpha-D-ribose 1-methylphosphonate 5-triphosphate synthase subunit PhnI: KPNIH29_01825; alpha-D-ribose 1-methylphosphonate 5-triphosphate synthase subunit PhnH: phnH (KPNIH29_01830); alpha-D-ribose 1-methylphosphonate 5-triphosphate synthase subunit PhnG: KPNIH29_01835.
- alpha-D-Ribose 1-methylphosphonate 5-triphosphate <=> alpha-D-Ribose 1-methylphosphonate 5-phosphate. alpha-D-Ribose 1-methylphosphonate 5-triphosphate + H2O <=> alpha-D-Ribose 1-methylphosphonate 5-phosphate + Diphosphate (R10186, EC 3.6.1.63). Catalysed by alpha-D-ribose 1-methylphosphonate 5-triphosphate diphosphatase: KPNIH29_01805.
